Pathway: Starch and sucrose metabolism - Methanothermobacter sp. EMTCatA1
KEGG pathway mete00500
Organism: Methanothermobacter sp. EMTCatA1 (Prokaryotes > Archaea > Methanobacteriota > Methanothermobacter)
Projected from a reference pathway through KEGG orthologs, so not all of it need apply to this organism.
Class: Metabolism > Carbohydrate metabolism

Reactions
- D-Glucose 1-phosphate => UDP-glucose. UTP + D-Glucose 1-phosphate <=> Diphosphate + UDP-glucose (R00289, EC 2.7.7.9). Catalysed by UTP--glucose-1-phosphate uridylyltransferase: gtaB (tca_00604).
- D-Glucose 1-phosphate <=> D-Glucose 6-phosphate (R08639, EC 5.4.2.2). Catalysed by phosphomannomutase / phosphoglucomutase: glmM_1 (tca_01533), glmM_3 (tca_01704).
- UDP-glucose + D-Glucose 6-phosphate => alpha,alpha'-Trehalose 6-phosphate. UDP-glucose + alpha-D-Glucose 6-phosphate <=> UDP + alpha,alpha'-Trehalose 6-phosphate (R02737, EC 2.4.1.15). Catalysed by trehalose 6-phosphate synthase: otsA (tca_01703).
- alpha,alpha'-Trehalose 6-phosphate => alpha,alpha-Trehalose. alpha,alpha'-Trehalose 6-phosphate + H2O <=> alpha,alpha-Trehalose + Orthophosphate (R02778, EC 3.1.3.12). Catalysed by trehalose 6-phosphate phosphatase: otsB (tca_01706).

Compounds on the reference map, across all species
UDP-glucose; D-Glucose; D-Fructose 6-phosphate; Sucrose; D-Glucose 6-phosphate; D-Fructose; D-Glucose 1-phosphate; Cellobiose; Maltose; Isomaltose; Starch; Dextran; GDP-glucose; ADP-glucose; CDP-glucose; beta-D-Glucose 1-phosphate; alpha,alpha'-Trehalose 6-phosphate; Amylose; Dextrin; Cellulose; beta-D-Glucoside; 1,3-beta-D-Glucan; Cyclomaltodextrin; alpha,alpha-Trehalose; alpha-D-Glucose 1,6-bisphosphate; Levanbiose; Cellodextrin; Maltodextrin; Sucrose 6'-phosphate; Maltose 6'-phosphate; (2,1-beta-D-Fructosyl)n; 6-Phospho-beta-D-glucosyl-(1,4)-D-glucose; 3-Ketosucrose; Levan; 1-alpha-D-[(1->4)-alpha-D-Glucosyl](n-1)-alpha-D-glucopyranoside; Sucrose 6-phosphate; alpha-Maltose 1-phosphate

Related pathways
- Glycolysis / Gluconeogenesis; Amino sugar and nucleotide sugar metabolism
